AGORA2 Cutibacterium acnes HL096PA1: Galactose metabolism
Organism: Cutibacterium acnes HL096PA1
8 reactions and 13 genes.

- 2-Dehydro-3-deoxy-D-galactonate 6-phosphate <-> Glyceraldehyde 3-phosphate + Pyruvate in the cytosol. 2-dehydro-3-deoxy-6-phosphogalactonate aldolase (EC 4.1.2.21), encoded by WP_002517487.1 or PAGK_RS01570. MetaNetX MNXR55208.
- 3-Ketolactose + H2O <-> 3-Keto-beta-D-galactose + beta D-glucose in the cytosol. 3-Ketolactose galactohydrolase, encoded by PAGK_RS08510 or WP_002516535.1.
- H2O + Lactose -> D-Galactose + D-glucose in the cytosol. b-galactosidase (EC 3.2.1.23), encoded by (PAGK_RS08510 or WP_002516535.1) or (WP_002516535.1 or PAGK_RS08510). MetaNetX MNXR93705.
- ATP + D-Galactose -> ADP + D-galactopyranose 1-phosphate + H+ in the cytosol. Galactokinase (EC 2.7.1.6), encoded by PAGK_RS11425 or WP_002519720.1 or WP_002515823.1 or PAGK_RS10925. MetaNetX MNXR32659.
- D-galactopyranose 1-phosphate + UDPglucose <-> D-Glucose 1-phosphate + UDP-D-galactose(2-) in the cytosol. UDPglucose-Hexose-1-Phosphate Uridylyltransferase (EC 2.7.7.12), no gene assigned. KEGG R00955; MetaNetX MNXR105090.
- D-Glucose 1-phosphate + H+ + UTP <-> Diphosphate + UDPglucose in the cytosol. UTP-Glucose-1-Phosphate Uridylyltransferase (EC 2.7.7.9), encoded by WP_002516708.1 or PAGK_RS02615. MetaNetX MNXR69105.
- UDPglucose <-> UDP-D-galactose(2-) in the cytosol. UDPglucose 4-Epimerase (EC 5.1.3.2), encoded by PAGK_RS00330. KEGG R00291; MetaNetX MNXR105057.
- 1,4-Lactone + H2O <-> 4-Hydroxyacid + H+ in the cytosol. 1,4-Lactone hydroxyacylhydrolase, encoded by WP_002520081.1 or WP_002534223.1.